Pentose and glucuronate interconversions in Oscillibacter sp. ER4 / Firmicutes bacterium CAG:129 59 24 (metagenomic species pangenome msp_0763)
Subsystem of Gut microbiome atlas model msp_0763, a genome-scale metabolic model of Oscillibacter sp. ER4 / Firmicutes bacterium CAG:129 59 24 (metagenomic species pangenome msp_0763). It holds 6 reactions.
The model file names no subsystems; reactions are grouped by the subsystem or pathway that their identifiers have in BiGG, VMH, KEGG or MetaCyc, so a group may be only a fragment of its pathway.

1. UTP:alpha-D-glucose-1-phosphate uridylyltransferase, EC 2.7.7.9
   UTP + Glucose-1-phosphate ⇌ PPi + UDP-glucose  (cytosol)

2. UDPglucose:NAD+ oxidoreductase, EC 1.1.1.22
   H2O + 2 NAD + UDP-glucose → 2 NADH + 3 H+ + UDPglucuronate  (cytosol)

3. D-Altronate hydro-lyase, EC 4.2.1.7
   D-Altronate → H2O + 2-keto-3-deoxygluconate  (cytosol)

4. ATP:D-xylulose 5-phosphotransferase, EC 2.7.1.17
   ATP + D-Lyxulose → ADP + D-Xylulose5-phosphate  (cytosol)

5. L-Arabitol:NAD+ 1-oxidoreductase, EC 1.1.1.21
   NADH + H+ + L-Arabinose → NAD + L-Lyxitol  (cytosol)

6. L-Arabitol:NADP+ 1-oxidoreductase, EC 1.1.1.21
   NADPH + H+ + L-Arabinose → NADP + L-Lyxitol  (cytosol)